Starch and sucrose metabolism in Bacteroides finegoldii DSM 17565
Subsystem of AGORA2 Bacteroides finegoldii DSM 17565, a genome-scale metabolic model of Bacteroides finegoldii DSM 17565, version 2.01. It holds 14 reactions and 25 genes.

1. Amylomaltase (maltotriose) (AMALT1), EC 2.4.1.25
   Maltose + maltotriose → D-glucose + Maltotetraose  (cytosol)
   Genes: 483215.6.peg.1623

2. beta-glucosidase (methyl-alpha-D-glucoside) (MADGBG), EC 3.2.1.21
   H2O + alpha-Methyl-D-glucoside ⇌ D-glucose + methanol  (cytosol)
   Genes: 483215.6.peg.114 or (483215.6.peg.130 and 483215.6.peg.131 and 483215.6.peg.2272) or 483215.6.peg.2268 or 483215.6.peg.2626 or (483215.6.peg.3770 and 483215.6.peg.3771) or (483215.6.peg.378 and 483215.6.peg.380 and 483215.6.peg.381) or 483215.6.peg.712 or 483215.6.peg.717 or 483215.6.peg.835

3. beta-glucosidase (MBDGBG), EC 3.2.1.21
   H2O + beta-Methylglucoside ⇌ D-glucose + methanol  (cytosol)
   Genes: 483215.6.peg.114 or (483215.6.peg.130 and 483215.6.peg.131 and 483215.6.peg.2272) or 483215.6.peg.2268 or 483215.6.peg.2626 or (483215.6.peg.3770 and 483215.6.peg.3771) or (483215.6.peg.378 and 483215.6.peg.380 and 483215.6.peg.381) or 483215.6.peg.712 or 483215.6.peg.717 or 483215.6.peg.835

4. Maltose phosphorylase (MLTP4), EC 2.4.1.8
   Maltose + phosphate ⇌ beta D-Glucose 1-phosphate + D-glucose  (cytosol)
   Genes: 483215.6.peg.89

5. alpha,alpha-Trehalose:orthophosphate beta-D-glucosyltransferase (TREGLUDR2), EC 2.4.1.64
   phosphate + Trehalose ⇌ beta D-Glucose 1-phosphate + D-glucose  (cytosol)
   Genes: 483215.6.peg.89

6. Amylomaltase (maltotetraose) (AMALT2), EC 2.4.1.25
   Maltose + Maltotetraose → D-glucose + maltopentaose  (cytosol)
   Genes: 483215.6.peg.1623

7. Amylomaltase (maltopentaose) (AMALT3), EC 2.4.1.25
   Maltose + maltopentaose → D-glucose + Maltohexaose  (cytosol)
   Genes: 483215.6.peg.1623

8. Amylomaltase (maltohexaose) (AMALT4), EC 2.4.1.25
   Maltose + Maltohexaose → D-glucose + maltoheptaose  (cytosol)
   Genes: 483215.6.peg.1623

9. 1,4-beta-D-Glucan glucohydrolase (BGLA), EC 3.2.1.21
   cellobiose + H2O → 2 D-glucose  (cytosol)
   Genes: 483215.6.peg.114 or (483215.6.peg.130 and 483215.6.peg.131 and 483215.6.peg.2272) or 483215.6.peg.2268 or 483215.6.peg.2626 or (483215.6.peg.3770 and 483215.6.peg.3771) or (483215.6.peg.378 and 483215.6.peg.380 and 483215.6.peg.381) or 483215.6.peg.712 or 483215.6.peg.717 or 483215.6.peg.835

10. Glycogen phosphorylase (GLCP3), EC 2.4.1.1
   Glycogen + H+ + phosphate ⇌ D-Glucose 1-phosphate + glycogen(n-1)  (cytosol)
   Genes: 483215.6.peg.1196 or 483215.6.peg.1646

11. Alpha-Glucosidase (MALT), EC 3.2.1.20
   H2O + Maltose → 2 D-glucose  (cytosol)
   Genes: 483215.6.peg.1371 or 483215.6.peg.2438 or 483215.6.peg.2726 or 483215.6.peg.96

12. maltose O-acetyltransferase (MALTATr), EC 2.3.1.79
   Acetyl-CoA + Maltose ⇌ Acetyl-maltose + CoA  (cytosol)
   Genes: 483215.6.peg.251 or 483215.6.peg.777

13. alpha,alpha-trehalose-phosphate synthase (UDP-forming) (TRE6PS), EC 2.4.1.15
   D-Glucose 6-phosphate + UDPglucose → H+ + alpha,alpha-Trehalose 6-phosphate + UDP  (cytosol)
   Genes: 483215.6.peg.4159

14. trehalose-phosphatase (TRE6PP), EC 3.1.3.12
   H2O + alpha,alpha-Trehalose 6-phosphate → phosphate + Trehalose  (cytosol)
   Genes: 483215.6.peg.4159